One subsystem of Gut microbiome atlas model msp_0050, a genome-scale metabolic model of Anaerobutyricum hallii (metagenomic species pangenome msp_0050): 12 reactions.
The model file names no subsystems; reactions are grouped by the subsystem or pathway that their identifiers have in BiGG, VMH, KEGG or MetaCyc, so a group may be only a fragment of its pathway.

1. 5'-deoxy-5-fluorocytidine aminohydrolase, EC 3.5.4.5
   NH3 + Doxifluridine => H2O + H+ + 5'-Deoxy-5-fluorocytidine  (cytosol)

2. 5,6-dihydro-5-fluorouracil amidohydrolase, EC 3.5.2.2
   H2O + 5-Fluorodihydrouracil => H+ + 2-Fluoro-3-ureidopropionic acid  (cytosol)

3. alpha-fluoro-beta-ureidopropionic acid amidohydrolase, EC 3.5.1.6
   H2O + 2 H+ + 2-Fluoro-3-ureidopropionic acid => CO2 + NH3 + alpha-Fluoro-beta-alanine  (cytosol)

4. 5-fluorouridine:phosphate alpha-D-ribosyltransferase, EC 2.4.2.3
   Ribose 1-phosphate + 5-FU <=> Phosphate + H+ + 5-Fluorouridine  (cytosol)

5. ATP:5-fluorouridine 5'-phosphotransferase, EC 2.7.1.48
   ATP + 5-Fluorouridine <=> ADP + 5-Fluorouridine monophosphate  (cytosol)

6. 5-fluorouridine monophosphate:diphosphate, EC 2.4.2.10
   PRPP + 5-FU => PPi + 5-Fluorouridine monophosphate  (cytosol)

7. ATP:5-fluorodeoxyuridine 5'-phosphotransferase, EC 2.7.1.21
   ATP + Floxuridine => ADP + 5-Fluorodeoxyuridine monophosphate  (cytosol)

8. 6-thioinosine 5'-monophosphate:diphosphate, EC 2.4.2.8
   PRPP + Mercaptopurine <=> PPi + 6-Thioinosine 5'-monophosphate  (cytosol)

9. 6-thioinosine 5'-monophosphate:NAD+ oxidoreductase, EC 1.1.1.205
   H2O + NAD + 6-Thioinosine 5'-monophosphate <=> NADH + H+ + 6-Thioxanthine 5'-monophosphate  (cytosol)

10. 6-methylthiopurine 5'-monophosphate ribonucleotide:diphosphate, EC 2.4.2.8
   PRPP + 6-Methylmercaptopurine => PPi + 6-Methylthioinosine-5'-monophosphate  (cytosol)

11. 6-thioguanosine monophosphate:diphosphate, EC 2.4.2.8
   PRPP + Thioguanine <=> PPi + 6-Thioguanosine monophosphate  (cytosol)

12. 6-thioxanthine 5'-monophosphate:L-glutamine amido-ligase, EC 6.3.5.2
   PPi + AMP + L-Glutamate + H+ + 6-Thioguanosine monophosphate => H2O + ATP + L-Glutamine + 6-Thioxanthine 5'-monophosphate  (cytosol)

Subsystem: Drug metabolism - other enzymes